De Novo Triacylglycerol Biosynthesis TG(22:5(4Z,7Z,10Z,13Z,16Z)/22:5(4Z,7Z,10Z,13Z,16Z)/22:6(4Z,7Z,10Z,13Z,16Z,19Z)) (SMP0077118, PW078134)

Organism: Bos taurus
Category: Metabolic

Summary
A triglyceride (TG, triacylglycerol, TAG, or triacylglyceride) is an ester derived from glycerol and three fatty acids. Triglycerides are the main constituents of body fat in humans and other animals, as well as vegetable fat. They are also present in the blood to enable the bidirectional transference of adipose fat and blood glucose from the liver, and are a major component of human skin oils (Wikipedia). De novo biosynthesis of triglycerides is also known as the phosphatidic acid pathway, and it is mainly associated with the liver and adipose tissue. All membrane-localized enzymes are coloured dark green in the image. First, dihydroxyacetone phosphate (or glycerone phosphate) from glycolysis is used by the cytosolic enzyme glycerol-3-phosphate dehydrogenase [NAD(+)] to synthesize sn-glycerol 3-phosphate. Second, the mitochondrial outer membrane enzyme glycerol-3-phosphate acyltransferase esterifies an acyl-group to the sn-1 position of sn-glycerol 3-phosphate to form 1-acyl-sn-glycerol 3-phosphate (lysophosphatidic acid or LPA). The next three steps are localized to the endoplasmic reticulum membrane. The enzyme 1-acyl-sn-glycerol-3-phosphate acyltransferase converts LPA into phosphatidic acid (1,2-diacyl-sn-glycerol 3-phosphate) by esterifying an acyl-group to the sn-2 position of the glycerol backbone. Next, magnesium-dependent phosphatidate phosphatase catalyzes the conversion of phosphatidic acid into diacylglycerol. Last, the enzyme diacylglycerol O-acyltransferase synthesizes triacylglycerol from diacylglycerol and a fatty acyl-CoA.

Reactions
1. NADH + Dihydroxyacetone phosphate + Hydrogen Ion => NAD + Glycerol 3-phosphate; catalysed by Glycerol-3-phosphate dehydrogenase [NAD(+)], cytoplasmic (GPD1)
2. Osbondoyl-CoA + Glycerol 3-phosphate => Coenzyme A + LPA(22:5(4Z,7Z,10Z,13Z,16Z)/0:0); catalysed by Dihydroxyacetone phosphate acyltransferase (GNPAT)
3. Transport: LPA(22:5(4Z,7Z,10Z,13Z,16Z)/0:0) [Mitochondrial Outer Membrane] => LPA(22:5(4Z,7Z,10Z,13Z,16Z)/0:0) [Endoplasmic Reticulum Membrane]
4. Osbondoyl-CoA + LPA(22:5(4Z,7Z,10Z,13Z,16Z)/0:0) => Coenzyme A + PA(22:5(4Z,7Z,10Z,13Z,16Z)/22:5(4Z,7Z,10Z,13Z,16Z)); catalysed by 1-acyl-sn-glycerol-3-phosphate acyltransferase alpha (AGPAT1)
5. Water + PA(22:5(4Z,7Z,10Z,13Z,16Z)/22:5(4Z,7Z,10Z,13Z,16Z)) => Phosphate + DG(22:5(4Z,7Z,10Z,13Z,16Z)/22:5(4Z,7Z,10Z,13Z,16Z)/0:0); catalysed by Lipin 1 (LPIN1)
6. Docosahexaenoyl-CoA + DG(22:5(4Z,7Z,10Z,13Z,16Z)/22:5(4Z,7Z,10Z,13Z,16Z)/0:0) => Coenzyme A + TG(22:5(4Z,7Z,10Z,13Z,16Z)/22:5(4Z,7Z,10Z,13Z,16Z)/22:6(4Z,7Z,10Z,13Z,16Z,19Z)); catalysed by Diacylglycerol O-acyltransferase 1 (DGAT1)

Linked pathways
Glycolysis via Dihydroxyacetone phosphate

Proteins
Glycerol-3-phosphate dehydrogenase [NAD(+)], cytoplasmic (GPD1, Q5EA88); Dihydroxyacetone phosphate acyltransferase (GNPAT, A4IF87); Lipin 1 (LPIN1, E1BPE8); Diacylglycerol O-acyltransferase 1 (DGAT1, Q8MK44); 1-acyl-sn-glycerol-3-phosphate acyltransferase alpha (AGPAT1, Q95JH2)

Metabolites
Coenzyme A; DG(22:5(4Z,7Z,10Z,13Z,16Z)/22:5(4Z,7Z,10Z,13Z,16Z)/0:0); Dihydroxyacetone phosphate; Docosahexaenoyl-CoA; Glycerol 3-phosphate; Hydrogen Ion; LPA(22:5(4Z,7Z,10Z,13Z,16Z)/0:0); NAD; NADH; Osbondoyl-CoA; PA(22:5(4Z,7Z,10Z,13Z,16Z)/22:5(4Z,7Z,10Z,13Z,16Z)); Phosphate; TG(22:5(4Z,7Z,10Z,13Z,16Z)/22:5(4Z,7Z,10Z,13Z,16Z)/22:6(4Z,7Z,10Z,13Z,16Z,19Z)); Water